AGORA 1.03 Yersinia rohdei ATCC 43380: Phenylalanine metabolism
Organism: Yersinia rohdei ATCC 43380
14 reactions and 27 genes.

1. L-Arogenate hydro-lyase (AROH), EC 4.2.1.51, 4.2.1.91
   L-Arogenate + proton → carbon dioxide + Water + L-phenylalanine  (cytosol)
   Genes: 527004.3.peg.1342

2. Phenylalanine Transaminase (PHETA1), EC 2.6.1.1, 2.6.1.5, 2.6.1.57
   2-Oxoglutarate + L-phenylalanine ⇌ L-glutamate(1-) + keto-phenylpyruvate  (cytosol)
   Genes: 527004.3.peg.684

3. L-Phenylalanine Carboxy-Lyase (PHYCBOXL), EC 4.1.1.28, 4.1.1.53
   proton + L-phenylalanine → carbon dioxide + 2-phenylethanaminium  (cytosol)
   Genes: g.2092.peg.907

4. 3-deoxy-D-arabino-heptulosonate 7-phosphate synthetase (DDPA), EC 2.5.1.54
   D-Erythrose 4-phosphate + Water + Phosphoenolpyruvate → 2-Dehydro-3-deoxy-D-arabino-heptonate 7-phosphate + hydrogenphosphate  (cytosol)
   Genes: unknown gene and g.2092.peg.3500 and (g.2092.peg.3798 or g.2092.peg.3864 or g.2092.peg.519)

5. 3-dehydroquinate synthase (DHQS), EC 4.2.3.4
   2-Dehydro-3-deoxy-D-arabino-heptonate 7-phosphate → 3-Dehydroquinate + hydrogenphosphate  (cytosol)
   Genes: g.2092.peg.248

6. 3-dehydroquinate dehydratase, irreversible (DHQTi), EC 4.2.1.10
   3-Dehydroquinate → 3-Dehydroshikimate + Water  (cytosol)
   Genes: g.2092.peg.1838

7. shikimate dehydrogenase (SHK3Dr), EC 1.1.1.25, 1.1.1.282
   3-Dehydroshikimate + proton + Nicotinamide adenine dinucleotide phosphate - reduced ⇌ Nicotinamide adenine dinucleotide phosphate + Shikimate  (cytosol)
   Genes: g.2092.peg.2231 or g.2092.peg.2638

8. shikimate kinase (SHKK), EC 2.7.1.71
   ATP + Shikimate → ADP + proton + Shikimate 5-phosphate  (cytosol)
   Genes: 527004.3.peg.1885 or 527004.3.peg.3360

9. 3-phosphoshikimate 1-carboxyvinyltransferase (PSCVT), EC 2.5.1.19
   Phosphoenolpyruvate + Shikimate 5-phosphate ⇌ 5-O-(1-Carboxyvinyl)-3-phosphoshikimate + hydrogenphosphate  (cytosol)
   Genes: 527004.3.peg.473

10. chorismate synthase (CHORS), EC 4.2.3.5
   5-O-(1-Carboxyvinyl)-3-phosphoshikimate → chorismate + hydrogenphosphate  (cytosol)
   Genes: 527004.3.peg.2722

11. chorismate mutase (CHORM), EC 5.4.99.5
   chorismate → Prephenate  (cytosol)
   Genes: 527004.3.peg.3727 or 527004.3.peg.3728

12. L-arogenate:2-oxoglutarate aminotransferase (LARGNAT)
   L-Arogenate + Oxaloacetate ⇌ L-aspartate(1-) + Prephenate  (cytosol)
   Genes: 527004.3.peg.1194 or 527004.3.peg.2041 or 527004.3.peg.2292 or 527004.3.peg.2939 or 527004.3.peg.3180 or 527004.3.peg.3706 or 527004.3.peg.450 or 527004.3.peg.684 or 527004.3.peg.977

13. prephenate dehydratase (PPNDH), EC 4.2.1.51, 4.2.1.91
   proton + Prephenate → carbon dioxide + Water + keto-phenylpyruvate  (cytosol)
   Genes: 527004.3.peg.1342 or 527004.3.peg.3727

14. Phenylpropanoate Dioxygenase (PPPNDO), EC 1.14.12.19
   proton + Nicotinamide adenine dinucleotide - reduced + O2 + Phenylpropanoate → cis-3-(3-carboxyethyl)-3,5-cyclohexadiene-1,2-diol + Nicotinamide adenine dinucleotide  (cytosol)
   Genes: (g.2092.peg.1885 or g.2092.peg.2265) and unknown gene

Genes: 527004.3.peg.1342, 527004.3.peg.3727, 527004.3.peg.3728, 527004.3.peg.2722, g.2092.peg.3500, g.2092.peg.3798, g.2092.peg.3864, g.2092.peg.519, g.2092.peg.248, g.2092.peg.1838, 527004.3.peg.1194, 527004.3.peg.2041, 527004.3.peg.2292, 527004.3.peg.2939, 527004.3.peg.3180, 527004.3.peg.3706, 527004.3.peg.450, 527004.3.peg.684, 527004.3.peg.977, g.2092.peg.907, g.2092.peg.1885, g.2092.peg.2265, 527004.3.peg.473, g.2092.peg.2231, g.2092.peg.2638, 527004.3.peg.1885, 527004.3.peg.3360